One subsystem of PlantCoreMetabolism v2.1.0 (corihart/Thesis_code), a genome-scale metabolic model of an organism or community that the file does not name: 6 reactions.

reaction | equation | compartment | EC | gene rule | PMID
RIBULP3EPIM-RXN:ribulose phosphate 3-epimerase | RIBULOSE-5P <-> XYLULOSE-5-PHOSPHATE | cytoplasm | 5.1.3.1 | - | -
1TRANSKETO-RXN:Transketolase | Glyceraldehyde3-phosphate + D-SEDOHEPTULOSE-7-P <-> RIBOSE_5P + XYLULOSE-5-PHOSPHATE | plastid | 2.2.1.1 | - | -
RIB5PISOM-RXN:Ribose 5-phosphate epimerase | RIBOSE_5P <-> RIBULOSE-5P | plastid | 5.3.1.6 | - | -
RIBULP3EPIM-RXN:ribulose phosphate 3-epimerase | RIBULOSE-5P <-> XYLULOSE-5-PHOSPHATE | plastid | 5.1.3.1 | - | -
2TRANSKETO-RXN:Transketolase | ERYTHROSE-4P + XYLULOSE-5-PHOSPHATE <-> FRUCTOSE-6P + Glyceraldehyde3-phosphate | plastid | 2.2.1.1 | - | -
TRANSALDOL-RXN:Transaldolase | Glyceraldehyde3-phosphate + D-SEDOHEPTULOSE-7-P <-> ERYTHROSE-4P + FRUCTOSE-6P | plastid | 2.2.1.2 | - | -

Subsystem: pentosephosphatepathway(non-oxidativebranch)